Cardiolipin Biosynthesis CL(12:0/i-14:0/18:2(9Z,11Z)/23:0) (SMP0620544)

Organism: Rattus norvegicus
Category: Metabolite Pathway / Metabolic
Propagated by homology from SMP0193618

Description:
Cardiolipin (CL) is an important component of the inner mitochondrial membrane where it constitutes about 20% of the total lipid composition. It is essential for the optimal function of numerous enzymes that are involved in mitochondrial energy metabolism (Wikipedia). Cardiolipin biosynthesis occurs mainly in the mitochondria, but there also exists an alternative synthesis route for CDP-diacylglycerol that takes place in the endoplasmic reticulum. This second route may supplement this pathway. All membrane-localized enzymes are coloured dark green in the image. First, dihydroxyacetone phosphate (or glycerone phosphate) from glycolysis is used by the cytosolic enzyme glycerol-3-phosphate dehydrogenase [NAD(+)] to synthesize sn-glycerol 3-phosphate. Second, the mitochondrial outer membrane enzyme glycerol-3-phosphate acyltransferase esterifies an acyl-group to the sn-1 position of sn-glycerol 3-phosphate to form 1-acyl-sn-glycerol 3-phosphate (lysophosphatidic acid or LPA). Third, the enzyme 1-acyl-sn-glycerol-3-phosphate acyltransferase converts LPA into phosphatidic acid (PA or 1,2-diacyl-sn-glycerol 3-phosphate) by esterifying an acyl-group to the sn-2 position of the glycerol backbone. PA is then transferred to the inner mitochondrial membrane to continue cardiolipin synthesis. Fourth, magnesium-dependent phosphatidate cytidylyltransferase catalyzes the conversion of PA into CDP-diacylglycerol. Fifth, CDP-diacylglycerol--glycerol-3-phosphate 3-phosphatidyltransferase synthesizes phosphatidylglycerophosphate (PGP). Sixth, phosphatidylglycerophosphatase and protein-tyrosine phosphatase dephosphorylates PGP to form phosphatidylglycerol (PG). Last, cardiolipin synthase catalyzes the synthesis of cardiolipin by transferring a phosphatidyl group from a second CDP-diacylglycerol to PG. It requires a divalent metal cation cofactor.

References:
PMID 15057822, PMID 22673903, PMID 15489334, PMID 15632090